Glycolysis / Gluconeogenesis in an organism or community that the file does not name
Subsystem of SRR9275225.asm1 (Gibbons-Lab/2021_microbiome_course_data), a genome-scale metabolic model of an organism or community that the file does not name. It holds 23 reactions and 25 genes.
The model file names no subsystems; reactions are grouped by the subsystem or pathway that their identifiers have in BiGG, VMH, KEGG or MetaCyc, so a group may be only a fragment of its pathway.

reaction | equation | compartment | EC | gene rule | PMID
Alcohol dehydrogenase (ethanol, NADP) | Ethanol + NADP+ <-> Acetaldehyde + H+ + NADPH | cytosol | 1.1.1.1, 1.1.1.184, 1.1.1.2, 1.1.1.21, 1.1.1.71 | k141_37_5 or k141_45_45 or k141_61_66 | -
Enolase | D-Glycerate 2-phosphate <-> H2O + Phosphoenolpyruvate | cytosol | 4.2.1.11 | k141_61_134 | -
Pyruvate kinase | ADP + H+ + Phosphoenolpyruvate -> ATP + Pyruvate | cytosol | 2.7.1.40 | k141_61_167 | -
L-lactate dehydrogenase | L-Lactate + NAD+ <-> H+ + NADH + Pyruvate | cytosol | 1.1.1.27 | k141_16_52 or k141_45_29 or (k141_16_52 and k141_45_29) | -
Pyruvate dehydrogenase | CoA + NAD+ + Pyruvate -> Acetyl-CoA + CO2 + NADH | cytosol | 1.2.1.51, 1.2.4.1, 1.8.1.4, 2.3.1.12 | k141_24_108 or k141_61_83 | -
Fructose-bisphosphate aldolase | D-Fructose 1,6-bisphosphate <-> Dihydroxyacetone phosphate + Glyceraldehyde 3-phosphate | cytosol | 4.1.2.13 | k141_63_75 | -
Triose-phosphate isomerase | Dihydroxyacetone phosphate <-> Glyceraldehyde 3-phosphate | cytosol | 5.3.1.1 | k141_16_54 or k141_16_55 | -
Glyceraldehyde-3-phosphate dehydrogenase | Glyceraldehyde 3-phosphate + NAD+ + Phosphate <-> 3-Phospho-D-glyceroyl phosphate + H+ + NADH | cytosol | 1.2.1.12, 1.2.1.59 | k141_72_119 | -
Glyceraldehyde-3-phosphate dehydrogenase (NAD(P)+) (phosphorylating) | 3-Phospho-D-glyceroyl phosphate + H+ + NADPH -> Glyceraldehyde 3-phosphate + NADP+ + Phosphate | cytosol | 1.2.1.13, 1.2.1.59 | k141_72_119 | -
Phosphoglycerate kinase | 3-Phospho-D-glycerate + ATP <-> 3-Phospho-D-glyceroyl phosphate + ADP | cytosol | 2.7.2.3 | k141_16_55 | -
Fructose-bisphosphatase | D-Fructose 1,6-bisphosphate + H2O -> D-Fructose 6-phosphate + Phosphate | cytosol | 3.1.3.11 | k141_75_62 or k141_9_14 | -
Glucose 6 phosphate isomerase | Beta D glucose 6 phosphate <-> D-Fructose 6-phosphate | cytosol | 5.3.1.9 | k141_37_28 | -
Glucose-6-phosphate isomerase | D-Glucose 6-phosphate <-> D-Fructose 6-phosphate | cytosol | 5.3.1.9 | k141_37_28 | -
Glucose-6-phosphateisomerase,glycosome | Alpha-D-glucose 6 phosphate <-> D-Fructose 6-phosphate | cytosol | - | k141_37_28 | -
Glucose-1-phosphatase | D-Glucose 1-phosphate + H2O -> D-Glucose + Phosphate | cytosol | 3.1.3.10 | k141_61_117 or k141_75_62 | -
Hexokinase (D-glucose:ATP) | ATP + D-Glucose -> ADP + D-Glucose 6-phosphate + H+ | cytosol | 2.7.1.1, 2.7.1.2 | k141_24_46 or k141_32_48 | -
Glucose-6-phosphate phosphatase | D-Glucose 6-phosphate + H2O -> D-Glucose + Phosphate | cytosol | 3.1.3.58, 3.1.3.9 | k141_32_48 or k141_61_117 | -
Glycine-cleavage complex | Dihydrolipolprotein H2S2X + NAD+ -> H+ + Lipoylprotein S2X + NADH | cytosol | 1.8.1.4 | k141_24_108 or k141_61_83 or (k141_24_108 and k141_60_17) | -
Glucose-1-phosphate adenylyltransferase | ATP + D-Glucose 1-phosphate + H+ -> ADPglucose + Diphosphate | cytosol | 2.7.7.27 | k141_38_74 | -
Glucokinase/hexokinase (glc-A) | ATP + Alpha D-glucose -> ADP + Alpha-D-glucose 6 phosphate + H+ | cytosol | - | k141_24_46 | -
Phosphoglycerate mutase | D-Glycerate 2-phosphate <-> 3-Phospho-D-glycerate | cytosol | 5.4.2.1, 5.4.2.11, 5.4.2.12 | k141_24_81 or k141_38_54 | -
1,4-alpha-glucan branching enzyme (glycogen -> bglycogen) | Glycogen C6H10O5 -> Branching glycogen | cytosol | 2.4.1.18 | k141_61_156 | -
Glycogen debranching enzyme (bglycogen -> glycogen) | Branching glycogen -> Glycogen C6H10O5 | cytosol | 2.4.1.18 | k141_61_173 | -

Genes: k141_37_5, k141_45_45, k141_61_66, k141_61_134, k141_63_75, k141_75_62, k141_9_14, k141_61_117, k141_37_28, k141_32_48, k141_72_119, k141_24_108, k141_61_83, k141_60_17, k141_61_156, k141_61_173, k141_38_74, k141_24_46, k141_16_52, k141_45_29, k141_16_55, k141_24_81, k141_38_54, k141_61_167, k141_16_54